One subsystem of EMBL GEMs Sutterella parvirubra YIT 11816, a genome-scale metabolic model of Sutterella parvirubra YIT 11816: 8 reactions and 7 genes.
The model file names no subsystems; reactions are grouped by the subsystem or pathway that their identifiers have in BiGG, VMH, KEGG or MetaCyc, so a group may be only a fragment of its pathway.

- NADPH + Folate → 7,8-Dihydrofolate + NADP+ in the cytosol. Folate reductase (EC 1.5.1.3), encoded by WP_008540659.1.
- ATP + Formate + 5,6,7,8-Tetrahydrofolate → 10-Formyltetrahydrofolate + ADP + Phosphate in the cytosol. Formate-tetrahydrofolate ligase (EC 6.3.4.3), encoded by WP_008541028.1 or WP_008542844.1.
- H2O + 5,10-Methenyltetrahydrofolate ⇌ 10-Formyltetrahydrofolate + H+ in the cytosol. Methenyltetrahydrofolate cyclohydrolase (EC 3.5.4.9), encoded by WP_008541028.1 or WP_008542844.1.
- Glycolaldehyde + H2O + NAD+ → Glycolate + 2 H+ + NADH in the cytosol. Glycolaldehyde dehydrogenase (EC 1.2.1.21), encoded by WP_008543041.1.
- ATP + 2 Amino 4 hydroxy 6 hydroxymethyl 7 8 dihydropteridine → AMP + H+ + 2 Amino 4 hydroxy 6 hydroxymethyl 7 8 dihydropteridine diphosphate in the cytosol. 2-amino-4-hydroxy-6-hydroxymethyldihydropteridine diphosphokinase, encoded by WP_040763258.1.
- 4-Aminobenzoate + 2 Amino 4 hydroxy 6 hydroxymethyl 7 8 dihydropteridine diphosphate → Dihydropteroate + Diphosphate in the cytosol. Dihydropteroate synthase (EC 2.5.1.15), encoded by WP_040763284.1.
- 5,10-Methylenetetrahydrofolate + NADP+ ⇌ 5,10-Methenyltetrahydrofolate + NADPH in the cytosol. Methylenetetrahydrofolate dehydrogenase (NADP) (EC 1.5.1.5), encoded by WP_008542844.1.
- 5,10-Methylenetetrahydrofolate + NAD+ → 5,10-Methenyltetrahydrofolate + NADH in the cytosol. Methylenetetrahydrofolate dehydrogenase  NAD (EC 1.5.1.15), encoded by WP_040763537.1.

Genes: WP_040763284.1, WP_008540659.1, WP_008541028.1, WP_008542844.1, WP_008543041.1, WP_040763258.1, WP_040763537.1

Subsystem: Folate Metabolism